Pathway: Sulfur cycle - Vibrio cholerae O27 10432-62
KEGG pathway vcz01320
Organism: Vibrio cholerae O27 10432-62 (Prokaryotes > Bacteria > other Gammaproteobacteria > Vibrio)
Projected from a reference pathway through KEGG orthologs, so not all of it need apply to this organism.
Class: Pathway map

[Assimilatory sulfate reduction, sulfate => H2S (module M00176, complete in this genome)]
(1) Sulfate => Adenylyl sulfate. ATP + Sulfate <=> Diphosphate + Adenylyl sulfate (R00529, EC 2.7.7.4). Catalysed by sulfate adenylyltransferase subunit 1: cysN (VAB027_1310); sulfate adenylyltransferase subunit 2: cysD (VAB027_1309).
(2) Adenylyl sulfate => 3'-Phosphoadenylyl sulfate. ATP + Adenylyl sulfate <=> ADP + 3'-Phosphoadenylyl sulfate (R00509, EC 2.7.1.25). Catalysed by adenylylsulfate kinase: cysC (VAB027_1311).
(3) 3'-Phosphoadenylyl sulfate => Sulfite. Thioredoxin + 3'-Phosphoadenylyl sulfate <=> Thioredoxin disulfide + Sulfite + Adenosine 3',5'-bisphosphate (R02021, EC 1.8.4.8). Catalysed by phosphoadenosine phosphosulfate reductase: cysH (VAB027_3449).
(4) Sulfite => Hydrogen sulfide. Hydrogen sulfide + 3 NADP+ + 3 H2O <=> Sulfite + 3 NADPH + 3 H+ (R00858, EC 1.8.1.2). Catalysed by sulfite reductase (NADPH) flavoprotein alpha-component: VAB027_3451; sulfite reductase (NADPH) hemoprotein beta-component: cysI (VAB027_3450).

[Further reactions]
Hydrogen sulfide => L-Cysteine. O-Acetyl-L-serine + Hydrogen sulfide <=> L-Cysteine + Acetate (R00897, EC 2.5.1.47). Catalysed by cysteine synthase: cysK (VAB027_1656), VAB027_1745.

[Modules complete in this genome]
Cysteine biosynthesis, serine => cysteine (M00021)
Assimilatory sulfate reduction, sulfate => H2S (M00176)
